Pyruvate metabolism in an organism or community that the file does not name
Subsystem of iCBI665 (debolina27/UCYN-A-symbiosis-metabolic-modeling), a genome-scale metabolic model of an organism or community that the file does not name. It holds 4 reactions and 4 genes.
The model file names no subsystems; reactions are grouped by the subsystem or pathway that their identifiers have in BiGG, VMH, KEGG or MetaCyc, so a group may be only a fragment of its pathway.

1. ATP:pyruvate,water phosphotransferase (rxn00147), EC 2.7.9.2
   H2O + Pyruvate + ATP -> Phosphoenolpyruvate + Phosphate + AMP + H+  (cytosol)
   Genes: UCYN_11750

2. (R)-2-Ethylmalate 2-oxobutanoyl-lyase (CoA-acylating) (rxn00739), EC 2.3.3.6
   Acetyl-CoA + H2O + 2-Oxobutyrate -> (R)-2-Ethylmalate + CoA + H+  (cytosol)
   Genes: UCYN_06080

3. S-(2-Hydroxyacyl)glutathione hydrolase (rxn01274), EC 3.1.2.6
   (R)-S-Lactoylglutathione + H2O -> H+ + D-Lactate + GSH  (cytosol)
   Genes: UCYN_07080

4. (R)-S-Lactoylglutathione methylglyoxal-lyase (isomerizing) (rxn01834), EC 4.4.1.5
   GSH + 2-Oxopropanal -> (R)-S-Lactoylglutathione  (cytosol)
   Genes: UCYN_00110

Genes: UCYN_11750, UCYN_07080, UCYN_06080, UCYN_00110